EMBL GEMs Thiobacillus denitrificans ATCC 25259: NAD Metabolism
Organism: Thiobacillus denitrificans ATCC 25259
4 reactions and 6 genes.
The model file names no subsystems; reactions are grouped by the subsystem or pathway that their identifiers have in BiGG, VMH, KEGG or MetaCyc, so a group may be only a fragment of its pathway.

reaction | equation | compartment | EC | gene rule | PMID
Nicotinate-mononucleotide adenylyltransferase | ATP + Deamino-NAD+ + L-Glutamine + H2O => AMP + L-Glutamate + H+ + NAD+ + Diphosphate | cytosol | 6.3.5.1 | WP_011311319.1 or WP_011311363.1 | -
Nicotinamide ribonucleotide phosphohydrolase | H2O + NMN => Phosphate + N Ribosylnicotinamide C11H15N2O5 | cytosol | 3.1.3.5 | WP_011311317.1 or WP_011312524.1 or WP_041432283.1 or WP_081430006.1 | -
Nicotinate D-ribonucleotide synthase (ATP) | ATP + Nicotinate D-ribonucleoside => ADP + H+ + Nicotinate D-ribonucleotide | cytosol | 2.7.1.173 | WP_011311317.1 or WP_011312524.1 or WP_041432283.1 | -
5'-nucleotidase | H2O + Nicotinate D-ribonucleotide => Phosphate + Nicotinate D-ribonucleoside | cytosol | 3.1.3.5 | WP_081430006.1 | -